One subsystem of AGORA2 Moraxella catarrhalis 103P14B1, a genome-scale metabolic model of Moraxella catarrhalis 103P14B1, version 2.01: 6 reactions and 8 genes.
Reactions are grouped by the subsystem they have in other AGORA2 strains.

1. N-acetylglutamate synthase, EC 2.3.1.1
   Acetyl-CoA + L-glutamate → N-acetyl-L-glutamate(2-) + CoA + H+  (cytoplasm)
   Genes: 857579.3.508_1.peg
   MetaNetX MNXR30582

2. N-acetyl-g-glutamyl-phosphate reductase, EC 1.2.1.38
   2-acetamido-5-oxopentanoate + NADP+ + phosphate ⇌ N-acetyl-L-gamma-glutamyl phosphate(3-) + H+ + NADPH  (cytoplasm)
   Genes: 857579.3.815_5.peg
   MetaNetX MNXR571

3. Arginase, EC 3.5.3.1
   L-arginine + H2O → Ornithine + Urea  (cytoplasm)
   Genes: rocF or E9K_RS07460
   Rhea 20572; KEGG R00551; MetaNetX MNXR95945

4. ornithine carbamoyltransferase, EC 2.1.3.3
   Carbamoyl phosphate + Ornithine ⇌ L-citrulline + H+ + phosphate  (cytoplasm)
   Genes: 857579.3.1752_21.peg
   MetaNetX MNXR51003

5. Ornithine Decarboxylase, EC 4.1.1.17
   H+ + Ornithine → CO2 + Putrescine  (cytoplasm)
   Genes: WP_003662214.1 or E9K_RS05210 or lysA
   Rhea 22967; KEGG R00670; MetaNetX MNXR102209

6. L-Glutamate 5-Semialdehyde Dehydratase (Spontaneous)
   L-Glutamate 5-semialdehyde → 1-Pyrroline-5-carboxylate + H2O + H+  (cytoplasm)
   Rhea 28237; KEGG R03314; MetaNetX MNXR99897

Genes: 857579.3.508_1.peg, 857579.3.815_5.peg, rocF, E9K_RS07460, 857579.3.1752_21.peg, WP_003662214.1, E9K_RS05210, lysA

Subsystem: Urea cycle